Streptomycin biosynthesis - Streptococcus pyogenes MGAS10394 (serotype M6)
KEGG pathway spa00521
Organism: Streptococcus pyogenes MGAS10394 (serotype M6) (Prokaryotes > Bacteria > Bacilli > Streptococcus)
Derived from the reference map by orthology, which does not show that the pathway is active here.
Class: Metabolism > Biosynthesis of other secondary metabolites

Streptomycin is an aminocyclitol-aminoglycoside antibiotic produced by Streptomyces griseus. Streptomycin consists of aminocyclitol (streptidine), 6-deoxyhexose (streptose), and N-methyl-L-glucosamine moieties, which are formed by independent biosynthetic pathways. All of the moieties are derived from D-glucose. The streptidine moiety is synthesized via myo-inositol, which is then oxidized at C-1 and transaminated to give scyllo-inosamine. After phosphorylation, the compound is transamidinated by arginine. The same procedure is repeated at the C-3 position. The streptose moiety is made from D-glucose via a dTDP-glucose pathway. The exact biosynthetic route for the N-methyl-L-glucosamine moiety is unknown, though the biosynthetic gene cluster have been proposed.

## dTDP-L-Rha biosynthesis, Glc-1P => dTDP-L-Rha (module M00793, complete in this genome)
Step 1: D-Glucose 1-phosphate => dTDP-glucose. dTTP + D-Glucose 1-phosphate <=> Diphosphate + dTDP-glucose (R02328, EC 2.7.7.24). Catalysed by glucose-1-phosphate thymidylyltransferase: M6_Spy0760.
Step 2: dTDP-glucose => dTDP-4-oxo-6-deoxy-D-glucose. dTDP-glucose <=> dTDP-4-oxo-6-deoxy-D-glucose + H2O (R06513, EC 4.2.1.46). Catalysed by dTDP-glucose 4,6-dehydratase: M6_Spy0762.
Step 3: dTDP-4-oxo-6-deoxy-D-glucose <=> dTDP-4-dehydro-beta-L-rhamnose (R06514, EC 5.1.3.13). Catalysed by dTDP-4-dehydrorhamnose 3,5-epimerase: M6_Spy0761.
Step 4: dTDP-4-dehydro-beta-L-rhamnose => dTDP-L-rhamnose. dTDP-L-rhamnose + NADP+ <=> dTDP-4-dehydro-beta-L-rhamnose + NADPH + H+ (R02777, EC 1.1.1.133). Catalysed by dTDP-4-dehydrorhamnose reductase: M6_Spy0619.

## Further reactions
  D-Glucose 1-phosphate <=> D-Glucose 6-phosphate (R08639, EC 5.4.2.2). Catalysed by phosphoglucomutase: M6_Spy0927.
  1D-myo-Inositol 3-phosphate => myo-Inositol. 1D-myo-Inositol 3-phosphate + H2O <=> myo-Inositol + Orthophosphate (R01187, EC 3.1.3.25). Catalysed by myo-inositol-1(or 4)-monophosphatase: M6_Spy0947.
  D-Glucose => D-Glucose 6-phosphate. ATP + D-Glucose <=> ADP + D-Glucose 6-phosphate (R00299, EC 2.7.1.2). Catalysed by glucokinase: M6_Spy1278.

## Compounds on the reference map, across all species
D-Glucose; D-Glucose 6-phosphate; D-Glucose 1-phosphate; myo-Inositol; Streptomycin; dTDP-4-dehydro-beta-L-rhamnose; 2,4,6/3,5-Pentahydroxycyclohexanone; dTDP-glucose; Streptidine 6-phosphate; Streptomycin 6-phosphate; 1-Amino-1-deoxy-scyllo-inositol; Dihydrostreptomycin 6-phosphate; 1-Amino-1-deoxy-scyllo-inositol 4-phosphate; 1-Guanidino-1-deoxy-scyllo-inositol 4-phosphate; 1D-1-Guanidino-3-amino-1,3-dideoxy-scyllo-inositol; dTDP-L-rhamnose; dTDP-L-dihydrostreptose; 1D-myo-Inositol 3-phosphate; 1-Guanidino-1-deoxy-scyllo-inositol; 1D-1-Guanidino-1-deoxy-3-dehydro-scyllo-inositol; O-(1->4)-alpha-L-Dihydrostreptosyl-streptidine 6-phosphate; NDP-N-methyl-L-glucosamine; N1-Amidinostreptamine 6-phosphate; dTDP-4-oxo-6-deoxy-D-glucose

## Modules complete in this genome
  dTDP-L-Rha biosynthesis, Glc-1P => dTDP-L-Rha (M00793)

## Related pathways
  Polyketide sugar unit biosynthesis
